Path2Models BMID000000141662: Glyoxylate and dicarboxylate metabolism
Organism: Lactococcus lactis subsp. lactis (strain KF147)
14 reactions and 9 genes.
The model assigns no subsystems; reactions are grouped by the KEGG pathway of their KEGG reaction, so a group may be only a fragment of its pathway. Arrows are two-way because the pipeline did not curate directions.

1. isocitrate hydro-lyase (cis-aconitate-forming) (MNXR30609_i), EC 4.2.1.3
   H2O + cis-aconitate(3-) <=> isocitrate(3-)  (intracellular)
   Genes: LLKF_0647

2. citrate hydro-lyase (cis-aconitate-forming) (MNXR443_i), EC 4.2.1.3, 4.2.1.4
   H2O + cis-aconitate(3-) <=> citrate  (intracellular)
   Genes: LLKF_0647

3. acetyl-CoA:oxaloacetate C-acetyltransferase (thioester-hydrolysing) (MNXR1298_i), EC 2.3.3.1, 2.3.3.3, 4.1.3.7
   H2O + acetyl-CoA(4-) + oxaloacetate <=> H(+) + CoA + citrate  (intracellular)
   Genes: LLKF_0646

4. Acetyl-CoA:acetyl-CoA C-acetyltransferase (MNXR341_i), EC 2.3.1.16, 2.3.1.9
   CoA + acetoacetyl-CoA(4-) <=> 2 acetyl-CoA(4-)  (intracellular)
   Genes: LLKF_1695 or LLKF_1956

5. L-Glutamate:ammonia ligase (ADP-forming) (MNXR32767_i), EC 6.3.1.2
   H(+) + L-glutamine zwitterion + ADP + phosphate <=> NH4(+) + ATP + L-glutamate  (intracellular)
   Genes: LLKF_2470

6. 4-hydroxy-2-oxoglutarate glyoxylate-lyase (pyruvate-forming) (MNXR1487_i), EC 4.1.1.3, 4.1.2.14, 4.1.3.16
   pyruvate + glyoxylate <=> 4-hydroxy-2-oxoglutarate(2-)  (intracellular)
   Genes: LLKF_1705 or LLKF_1783

7. Glycolate:NAD+ oxidoreductase (MNXR2759_i), EC 1.1.1.26, 1.1.1.29, 1.1.1.79
   H(+) + NADH(2-) + glyoxylate <=> glycolate + NAD(+)  (intracellular)
   Genes: LLKF_2278

8. glycolate:NADP+ oxidoreductase (MNXR2760_i), EC 1.1.1.26, 1.1.1.79
   H(+) + NADPH + glyoxylate <=> glycolate + NADP(+)  (intracellular)
   Genes: LLKF_2278

9. Glycolate:oxygen 2-oxidoreductase (MNXR2764_i), EC 1.1.3.-, 1.1.3.15
   hydrogen peroxide + glyoxylate <=> glycolate + dioxygen  (intracellular)
   Genes: LLKF_2278

10. glycolate:acceptor 2-oxidoreductase (MNXR56637_i), EC 1.1.99.14
   AH2 + glyoxylate <=> glycolate + an oxidized electron acceptor  (intracellular)
   Genes: LLKF_2278

11. D-Glycerate:NADP+ 2-oxidoreductase (MNXR3016_i), EC 1.1.1.79, 1.1.1.81, 1.1.1.92
   H(+) + 3-hydroxypyruvate + NADPH <=> D-glycerate + NADP(+)  (intracellular)
   Genes: LLKF_2278

12. D-Glycerate:NAD+ 2-oxidoreductase (MNXR2769_i), EC 1.1.1.26, 1.1.1.29, 1.1.1.79, 1.1.1.81
   H(+) + NADH(2-) + 3-hydroxypyruvate <=> D-glycerate + NAD(+)  (intracellular)
   Genes: LLKF_2278

13. 5,10-Methylenetetrahydrofolate:glycine hydroxymethyltransferase (MNXR2619_i), EC 2.1.2.1
   (6R)-5,10-methylenetetrahydrofolate + H2O + glycine <=> L-serine + (6S)-5,6,7,8-tetrahydrofolate  (intracellular)
   Genes: LLKF_0579

14. L-Serine:glyoxylate aminotransferase (MNXR5465_i), EC 2.6.1.45
   L-serine + glyoxylate <=> glycine + 3-hydroxypyruvate  (intracellular)
   Genes: LLKF_0579